AGORA2 Acinetobacter baumannii Naval 83: Glycerophospholipid metabolism (part 2 of 2)
Organism: Acinetobacter baumannii Naval 83
182 reactions and 24 genes.

- CTP + H+ + 1,2-diisotetradecanoyl-sn-glycerol 3-phosphate (12-methyl-tridecanoyl, iso-C14) => CDP-1,2-diisotetradecanoylglycerol (12-methyl-tridecanoyl, iso-C14) + Diphosphate in the cytosol. isotetradecanoyl-phosphatidate cytidylyltransferase (EC 2.7.7.41), encoded by ACINNAV83_RS11695.
- CDP-1,2-diisotetradecanoylglycerol (12-methyl-tridecanoyl, iso-C14) + Glycerol 3-phosphate => CMP + H+ + Phosphatidylglycerophosphate (12-methyltridecanoyl, iso-C14) in the cytosol. isotetradecanoyl-CDPdiacylglycerolsn-glycerol-3-phosphate 3-phosphatidyltransferase (EC 2.7.8.5), encoded by ACINNAV83_RS16530.
- H2O + Phosphatidylglycerophosphate (12-methyltridecanoyl, iso-C14) => Phosphatidylglycerol (12-methyltridecanoyl, iso-C14) + phosphate in the cytosol. isotetradecanoyl-Phosphatidylglycerophosphate phosphohydrolase (EC 3.1.3.27), encoded by ACINNAV83_RS0105105.
- CDP-1,2-diisotetradecanoylglycerol (12-methyl-tridecanoyl, iso-C14) + L-serine => CMP + H+ + Phosphatidylserine (12-methyl-tridecanoyl, iso-C14) in the cytosol. isotetradecanoyl-CDPdiacylglycerol-serine O-phosphatidyltransferase (EC 2.7.8.8), encoded by ACINNAV83_RS18790.
- H+ + Phosphatidylserine (12-methyl-tridecanoyl, iso-C14) => CO2 + Phosphatidylethanolamine (12-methyl-tridecanoyl, iso-C14) in the cytosol. isotetradecanoyl-phosphatidylserine decarboxylase (EC 4.1.1.65), encoded by ACINNAV83_RS24085.
- Glycerol 3-phosphate + H+ + fa3coa,Iso-C15:0 CoA Isopentadecanoyl-CoA => 1-isopentadecanoyl-sn-glycerol 3-phosphate (13-methyl-tetradecanoyl, iso-C15) + CoA in the cytosol. isopentadecanoyl-glycerol-3-phosphate O-acyltransferase (EC 2.3.1.15), encoded by ACINNAV83_RS18410.
- 1-isopentadecanoyl-sn-glycerol 3-phosphate (13-methyl-tetradecanoyl, iso-C15) + fa3coa,Iso-C15:0 CoA Isopentadecanoyl-CoA => CoA + H+ + 1,2-diisopentadecanoyl-sn-glycerol 3-phosphate (13-methyl-tetradecanoyl, iso-C15) in the cytosol. isopentadecanoyl-1-acylglycerol-3-phosphate O-acyltransferase (EC 2.3.1.51), encoded by ACINNAV83_RS09990 or ACINNAV83_RS21460.
- CTP + H+ + 1,2-diisopentadecanoyl-sn-glycerol 3-phosphate (13-methyl-tetradecanoyl, iso-C15) => CDP-1,2-diisopentadecanoylglycerol (13-methyl-tetradecanoyl, iso-C15) + Diphosphate in the cytosol. isopentadecanoyl-phosphatidate cytidylyltransferase (EC 2.7.7.41), encoded by ACINNAV83_RS11695.
- CDP-1,2-diisopentadecanoylglycerol (13-methyl-tetradecanoyl, iso-C15) + Glycerol 3-phosphate => CMP + H+ + Phosphatidylglycerophosphate (13-methyltetradecanoyl, iso-C15) in the cytosol. isopentadecanoyl-CDPdiacylglycerolsn-glycerol-3-phosphate 3-phosphatidyltransferase (EC 2.7.8.5), encoded by ACINNAV83_RS16530.
- H2O + Phosphatidylglycerophosphate (13-methyltetradecanoyl, iso-C15) => Phosphatidylglycerol (13-methyltetradecanoyl, iso-C15) + phosphate in the cytosol. isopentadecanoyl-Phosphatidylglycerophosphate phosphohydrolase (EC 3.1.3.27), encoded by ACINNAV83_RS0105105.
- CDP-1,2-diisopentadecanoylglycerol (13-methyl-tetradecanoyl, iso-C15) + L-serine => CMP + H+ + Phosphatidylserine (13-methyl-tetradecanoyl, iso-C15) in the cytosol. isopentadecanoyl-CDPdiacylglycerol-serine O-phosphatidyltransferase (EC 2.7.8.8), encoded by ACINNAV83_RS18790.
- H+ + Phosphatidylserine (13-methyl-tetradecanoyl, iso-C15) => CO2 + Phosphatidylethanolamine (13-methyl-tetradecanoyl, iso-C15) in the cytosol. isopentadecanoyl-phosphatidylserine decarboxylase (EC 4.1.1.65), encoded by ACINNAV83_RS24085.
- Glycerol 3-phosphate + H+ + fa6coa,Iso-C16:0 CoA Isohexadecanoyl-CoA => 1-isohexadecanoyl-sn-glycerol 3-phosphate (14-methyl-pentadecanoyl, iso-C16) + CoA in the cytosol. isohexadecanoyl-glycerol-3-phosphate O-acyltransferase (EC 2.3.1.15), encoded by ACINNAV83_RS18410.
- 1-isohexadecanoyl-sn-glycerol 3-phosphate (14-methyl-pentadecanoyl, iso-C16) + fa6coa,Iso-C16:0 CoA Isohexadecanoyl-CoA => CoA + H+ + 1,2-diisohexadecanoyl-sn-glycerol 3-phosphate (14-methyl-pentadecanoyl, iso-C16) in the cytosol. isohexadecanoyl-1-acylglycerol-3-phosphate O-acyltransferase (EC 2.3.1.51), encoded by ACINNAV83_RS21460 or ACINNAV83_RS09990.
- CTP + H+ + 1,2-diisohexadecanoyl-sn-glycerol 3-phosphate (14-methyl-pentadecanoyl, iso-C16) => CDP-1,2-diisohexadecanoylglycerol (14-methyl-pentadecanoyl, iso-C16) + Diphosphate in the cytosol. isohexadecanoyl-phosphatidate cytidylyltransferase (EC 2.7.7.41), encoded by ACINNAV83_RS11695.
- CDP-1,2-diisohexadecanoylglycerol (14-methyl-pentadecanoyl, iso-C16) + Glycerol 3-phosphate => CMP + H+ + Phosphatidylglycerophosphate (14-methylpentadecanoyl, iso-C16) in the cytosol. isohexadecanoyl-CDPdiacylglycerolsn-glycerol-3-phosphate 3-phosphatidyltransferase (EC 2.7.8.5), encoded by ACINNAV83_RS16530.
- H2O + Phosphatidylglycerophosphate (14-methylpentadecanoyl, iso-C16) => Phosphatidylglycerol (14-methylpentadecanoyl, iso-C16) + phosphate in the cytosol. isohexadecanoyl-Phosphatidylglycerophosphate phosphohydrolase (EC 3.1.3.27), encoded by ACINNAV83_RS0105105.
- CDP-1,2-diisohexadecanoylglycerol (14-methyl-pentadecanoyl, iso-C16) + L-serine => CMP + H+ + Phosphatidylserine (14-methyl-pentadecanoyl, iso-C16) in the cytosol. isohexadecanoyl-CDPdiacylglycerol-serine O-phosphatidyltransferase (EC 2.7.8.8), encoded by ACINNAV83_RS18790.
- H+ + Phosphatidylserine (14-methyl-pentadecanoyl, iso-C16) => CO2 + Phosphatidylethanolamine (14-methyl-pentadecanoyl, iso-C16) in the cytosol. isohexadecanoyl-phosphatidylserine decarboxylase (EC 4.1.1.65), encoded by ACINNAV83_RS24085.
- Glycerol 3-phosphate + fa11coa, Iso-C17:0 CoA Isoheptadecanoyl-CoA => 1-isoheptadecanoyl-sn-glycerol 3-phosphate (15-methyl-hexadecanoyl, iso-C17) + CoA in the cytosol. isoheptadecanoyl-glycerol-3-phosphate O-acyltransferase (EC 2.3.1.15), encoded by ACINNAV83_RS18410.
- 1-isoheptadecanoyl-sn-glycerol 3-phosphate (15-methyl-hexadecanoyl, iso-C17) + fa11coa, Iso-C17:0 CoA Isoheptadecanoyl-CoA => CoA + 1,2-diisoheptadecanoyl-sn-glycerol 3-phosphate (15-methyl-hexadecanoyl, iso-C17) in the cytosol. isoheptadecanoyl-1-acylglycerol-3-phosphate O-acyltransferase (EC 2.3.1.51), encoded by ACINNAV83_RS21460 or ACINNAV83_RS09990.
- CTP + H+ + 1,2-diisoheptadecanoyl-sn-glycerol 3-phosphate (15-methyl-hexadecanoyl, iso-C17) => CDP-1,2-diisoheptadecanoylglycerol (15-methyl-hexadecanoyl, iso-C17) + Diphosphate in the cytosol. isoheptadecanoyl-phosphatidate cytidylyltransferase (EC 2.7.7.41), encoded by ACINNAV83_RS11695.
- CDP-1,2-diisoheptadecanoylglycerol (15-methyl-hexadecanoyl, iso-C17) + Glycerol 3-phosphate => CMP + H+ + Phosphatidylglycerophosphate (15-methyl-hexadecanoyl, iso-C17) in the cytosol. isoheptadecanoyl-CDPdiacylglycerolsn-glycerol-3-phosphate 3-phosphatidyltransferase (EC 2.7.8.5), encoded by ACINNAV83_RS16530.
- H2O + Phosphatidylglycerophosphate (15-methyl-hexadecanoyl, iso-C17) => Phosphatidylglycerol (15-methyl-hexadecanoyl, iso-C17) + phosphate in the cytosol. isoheptadecanoyl-Phosphatidylglycerophosphate phosphohydrolase (EC 3.1.3.27), encoded by ACINNAV83_RS0105105.
- CDP-1,2-diisoheptadecanoylglycerol (15-methyl-hexadecanoyl, iso-C17) + L-serine => CMP + H+ + Phosphatidylserine (15-methyl-hexadecanoyl, iso-C17) in the cytosol. isoheptadecanoyl-CDPdiacylglycerol-serine O-phosphatidyltransferase (EC 2.7.8.8), encoded by ACINNAV83_RS18790.
- H+ + Phosphatidylserine (15-methyl-hexadecanoyl, iso-C17) => CO2 + Phosphatidylethanolamine (15-methyl-hexadecanoyl, iso-C17) in the cytosol. isoheptadecanoyl-phosphatidylserine decarboxylase (EC 4.1.1.65), encoded by ACINNAV83_RS24085.
- Glycerol 3-phosphate + NAD+ <=> Dihydroxyacetone phosphate + H+ + NADH in the cytosol. Glycerol-3-Phosphate Dehydrogenase (NAD) (EC 1.1.1.94), encoded by ACINNAV83_RS20975.
- Dihydroxyacetone phosphate + H2O => glycerone + phosphate in the cytosol. Alkaline Phosphatase (EC 3.1.3.1), encoded by ACINNAV83_RS15775.
- Glycerol 3-phosphate + NADP+ => Dihydroxyacetone phosphate + H+ + NADPH in the cytosol. glycerol-3-phosphate dehydrogenase (NADP) (EC 1.1.1.94), encoded by ACINNAV83_RS20975.
- Glycerol 3-phosphate + Ubiquinone-8 => Dihydroxyacetone phosphate + Ubiquinol-8 in the cytosol. glycerol-3-phosphate dehydrogenase (ubiquinone-8) (EC 1.1.99.5), encoded by ACINNAV83_RS05935.
- Glycerol 3-phosphate + Menaquinone 8 => Dihydroxyacetone phosphate + Menaquinol 8 in the cytosol. glycerol-3-phosphate dehydrogenase (menaquinone-8) (EC 1.1.99.5), encoded by ACINNAV83_RS05935.
- 2-Demethylmenaquinone 8 + Glycerol 3-phosphate => 2-Demethylmenaquinol 8 + Dihydroxyacetone phosphate in the cytosol. glycerol-3-phosphate dehydrogenase (demethylmenaquinone-8) (EC 1.1.99.5), encoded by ACINNAV83_RS05935.
- FAD + Glycerol 3-phosphate => Dihydroxyacetone phosphate + FADH2 in the cytosol. glycerol 3 phosphate dehydrogenase FAD irreversible, encoded by ACINNAV83_RS05935.
- CDP-1,2-ditetradecanoylglycerol + L-serine => CMP + H+ + phosphatidylserine (ditetradecanoyl, n-C14:0) in the cytosol. Phosphatidylserine syntase (n-C14:0) (EC 2.7.8.8), encoded by ACINNAV83_RS18790.
- H+ + phosphatidylserine (ditetradecanoyl, n-C14:0) => CO2 + phosphatidylethanolamine (ditetradecanoyl, n-C14:0) in the cytosol. Phosphatidylserine decarboxylase (n-C14:0) (EC 4.1.1.65), encoded by ACINNAV83_RS24085.
- ATP + CoA + Pimelate => AMP + Pimeloyl-CoA + Diphosphate in the cytosol. 6-carboxyhexanoate-CoA ligase (EC 6.2.1.14), no gene assigned.
- 1,2-Diacyl-sn-glycerol (didodecanoyl, n-C12:0) + ATP => ADP + H+ + 1,2-didodecanoyl-sn-glycerol 3-phosphate in the cytosol. diacylglycerol kinase (n-C12:0) (EC 2.7.1.107), encoded by ACINNAV83_RS05875.
- 1,2-Diacyl-sn-glycerol (ditetradecanoyl, n-C14:0) + ATP => ADP + H+ + 1,2-ditetradecanoyl-sn-glycerol 3-phosphate in the cytosol. diacylglycerol kinase (n-C14:0) (EC 2.7.1.107), encoded by ACINNAV83_RS05875.
- 1,2-Diacyl-sn-glycerol (ditetradec-7-enoyl, n-C14:1) + ATP => ADP + H+ + 1,2-ditetradec-7-enoyl-sn-glycerol 3-phosphate in the cytosol. diacylglycerol kinase (n-C14:1) (EC 2.7.1.107), encoded by ACINNAV83_RS05875.
- 1,2-Diacyl-sn-glycerol (dihexadecanoyl, n-C16:0) + ATP => ADP + H+ + 1,2-dihexadecanoyl-sn-glycerol 3-phosphate in the cytosol. diacylglycerol kinase (n-C16:0) (EC 2.7.1.107), encoded by ACINNAV83_RS05875.
- 1,2-Diacyl-sn-glycerol (dihexadec-9-enoyl, n-C16:1) + ATP => ADP + H+ + 1,2-dihexadec-9-enoyl-sn-glycerol 3-phosphate in the cytosol. diacylglycerol kinase (n-C16:1) (EC 2.7.1.107), encoded by ACINNAV83_RS05875.
- 1,2-Diacyl-sn-glycerol (dioctadecanoyl, n-C18:0) + ATP => ADP + H+ + 1,2-dioctadecanoyl-sn-glycerol 3-phosphate in the cytosol. diacylglycerol kinase (n-C18:0) (EC 2.7.1.107), encoded by ACINNAV83_RS05875.
- 1,2-Diacyl-sn-glycerol (dioctadec-11-enoyl, n-C18:1) + ATP => ADP + H+ + 1,2-dioctadec-11-enoyl-sn-glycerol 3-phosphate in the cytosol. diacylglycerol kinase (n-C18:1) (EC 2.7.1.107), encoded by ACINNAV83_RS05875.
- sn-Glycero-3-phosphocholine + H2O => Choline + Glycerol 3-phosphate + H+ in the cytosol. Glycerophosphodiester Phosphodiesterase (Glycerophosphocholine) (EC 3.1.4.2, 3.1.4.46), encoded by ACINNAV83_RS14120 or ACINNAV83_RS05865 or ACINNAV83_RS16995.
- 1,2-Dianteisoheptadecanoyl-sn-glycerol + ATP => ADP + H+ + 1,2-dianteisoheptadecanoyl-sn-glycerol 3-phosphate (14-methyl-hexadecanoyl, anteiso-C17) in the cytosol. anteisoheptadecanoyl-Diacylglycerol kinase (EC 2.7.1.107), encoded by ACINNAV83_RS05875.
- 1,2-Dianteisopentadecanoyl-sn-glycerol + ATP => ADP + H+ + 1,2-dianteisopentadecanoyl-sn-glycerol 3-phosphate (12-methyl-tetradecanoyl, anteiso-C15) in the cytosol. anteisopentadecanoyl-Diacylglycerol kinase (EC 2.7.1.107), encoded by ACINNAV83_RS05875.
- 1,2-Diisoheptadecanoyl-sn-glycerol + ATP => ADP + H+ + 1,2-diisoheptadecanoyl-sn-glycerol 3-phosphate (15-methyl-hexadecanoyl, iso-C17) in the cytosol. isoheptadecanoyl-Diacylglycerol kinase (EC 2.7.1.107), encoded by ACINNAV83_RS05875.
- 1,2-Diisohexadecanoyl-sn-glycerol + ATP => ADP + H+ + 1,2-diisohexadecanoyl-sn-glycerol 3-phosphate (14-methyl-pentadecanoyl, iso-C16) in the cytosol. isohexadecanoyl-Diacylglycerol kinase (EC 2.7.1.107), encoded by ACINNAV83_RS05875.
- 1,2-Diisopentadecanoyl-sn-glycerol + ATP => ADP + H+ + 1,2-diisopentadecanoyl-sn-glycerol 3-phosphate (13-methyl-tetradecanoyl, iso-C15) in the cytosol. isopentadecanoyl-Diacylglycerol kinase (EC 2.7.1.107), encoded by ACINNAV83_RS05875.
- 1,2-Diisotetradecanoyl-sn-glycerol + ATP => ADP + H+ + 1,2-diisotetradecanoyl-sn-glycerol 3-phosphate (12-methyl-tridecanoyl, iso-C14) in the cytosol. isotetradecanoyl-Diacylglycerol kinase (EC 2.7.1.107), encoded by ACINNAV83_RS05875.
- 1-Acyl-sn-glycero-3-phosphoethanolamine (n-C12:0) + H2O => laurate + sn-Glycero-3-phosphoethanolamine + H+ in the cytosol. Lysophospholipase L1 (2-acylglycerophosphoethanolamine, n-C12:0) (EC 3.1.1.5), encoded by ACINNAV83_RS20735 or ACINNAV83_RS19280 or ACINNAV83_RS20540 or ACINNAV83_RS12365.
- sn-Glycero-3-phosphoethanolamine + H2O => Ethanolamine + Glycerol 3-phosphate + H+ in the cytosol. Glycerophosphodiester phosphodiesterase (Glycerophosphoethanolamine) (EC 3.1.4.46), encoded by ACINNAV83_RS05865 or ACINNAV83_RS14120 or ACINNAV83_RS16995.
- 1-Acyl-sn-glycero-3-phosphoethanolamine (n-C14:0) + H2O => sn-Glycero-3-phosphoethanolamine + H+ + tetradecanoate (n-C14:0) in the cytosol. Lysophospholipase L1 (2-acylglycerophosphoethanolamine, n-C14:0) (EC 3.1.1.5), encoded by ACINNAV83_RS20735 or ACINNAV83_RS20540 or ACINNAV83_RS19280 or ACINNAV83_RS12365.
- 1-Acyl-sn-glycero-3-phosphoethanolamine (n-C14:1) + H2O => sn-Glycero-3-phosphoethanolamine + H+ + tetradecenoate (n-C14:1) in the cytosol. Lysophospholipase L1 (2-acylglycerophosphoethanolamine, n-C14:1) (EC 3.1.1.5), encoded by ACINNAV83_RS12365 or ACINNAV83_RS20540 or ACINNAV83_RS19280 or ACINNAV83_RS20735.
- 1-Acyl-sn-glycero-3-phosphoethanolamine (n-C16:0) + H2O => sn-Glycero-3-phosphoethanolamine + H+ + Hexadecanoate (n-C16:0) in the cytosol. Lysophospholipase L1 (2-acylglycerophosphoethanolamine, n-C16:0) (EC 3.1.1.5), encoded by ACINNAV83_RS20540 or ACINNAV83_RS12365 or ACINNAV83_RS19280 or ACINNAV83_RS20735.
- 1-Acyl-sn-glycero-3-phosphoethanolamine (n-C16:1) + H2O => sn-Glycero-3-phosphoethanolamine + H+ + Hexadecenoate (n-C16:1) in the cytosol. Lysophospholipase L1 (2-acylglycerophosphoethanolamine, n-C16:1) (EC 3.1.1.5), encoded by ACINNAV83_RS20735 or ACINNAV83_RS20540 or ACINNAV83_RS12365 or ACINNAV83_RS19280.
- 1-Acyl-sn-glycero-3-phosphoethanolamine (n-C18:0) + H2O => sn-Glycero-3-phosphoethanolamine + H+ + octadecanoate (n-C18:0) in the cytosol. Lysophospholipase L1 (2-acylglycerophosphoethanolamine, n-C18:0) (EC 3.1.1.5), encoded by ACINNAV83_RS20540 or ACINNAV83_RS19280 or ACINNAV83_RS12365 or ACINNAV83_RS20735.
- 1-Acyl-sn-glycero-3-phosphoethanolamine (n-C18:1) + H2O => sn-Glycero-3-phosphoethanolamine + H+ + octadecenoate (n-C18:1) in the cytosol. Lysophospholipase L1 (2-acylglycerophosphoethanolamine, n-C18:1) (EC 3.1.1.5), encoded by ACINNAV83_RS20735 or ACINNAV83_RS20540 or ACINNAV83_RS19280 or ACINNAV83_RS12365.
- 1-Acyl-sn-glycero-3-phosphoglycerol (n-C12:0) + H2O => laurate + Glycerophosphoglycerol + H+ in the cytosol. Lysophospholipase L1 (2-acylglycerophosphoglycerol, n-C12:0) (EC 3.1.1.5), encoded by ACINNAV83_RS20735 or ACINNAV83_RS20540 or ACINNAV83_RS12365 or ACINNAV83_RS19280.
- Glycerophosphoglycerol + H2O => Glycerol 3-phosphate + Glycerol + H+ in the cytosol. Glycerophosphodiester phosphodiesterase (Glycerophosphoglycerol) (EC 3.1.4.46), encoded by ACINNAV83_RS14120 or ACINNAV83_RS05865 or ACINNAV83_RS16995.
- 1-Acyl-sn-glycero-3-phosphoglycerol (n-C14:0) + H2O => Glycerophosphoglycerol + H+ + tetradecanoate (n-C14:0) in the cytosol. Lysophospholipase L1 (2-acylglycerophosphoglycerol, n-C14:0) (EC 3.1.1.5), encoded by ACINNAV83_RS19280 or ACINNAV83_RS20540 or ACINNAV83_RS12365 or ACINNAV83_RS20735.
- 1-Acyl-sn-glycero-3-phosphoglycerol (n-C14:1) + H2O => Glycerophosphoglycerol + H+ + tetradecenoate (n-C14:1) in the cytosol. Lysophospholipase L1 (2-acylglycerophosphoglycerol, n-C14:1) (EC 3.1.1.5), encoded by ACINNAV83_RS20540 or ACINNAV83_RS12365 or ACINNAV83_RS19280 or ACINNAV83_RS20735.
- 1-Acyl-sn-glycero-3-phosphoglycerol (n-C16:0) + H2O => Glycerophosphoglycerol + H+ + Hexadecanoate (n-C16:0) in the cytosol. Lysophospholipase L1 (2-acylglycerophosphoglycerol, n-C16:0) (EC 3.1.1.5), encoded by ACINNAV83_RS20540 or ACINNAV83_RS12365 or ACINNAV83_RS19280 or ACINNAV83_RS20735.
- 1-Acyl-sn-glycero-3-phosphoglycerol (n-C16:1) + H2O => Glycerophosphoglycerol + H+ + Hexadecenoate (n-C16:1) in the cytosol. Lysophospholipase L1 (2-acylglycerophosphoglycerol, n-C16:1) (EC 3.1.1.5), encoded by ACINNAV83_RS20540 or ACINNAV83_RS12365 or ACINNAV83_RS19280 or ACINNAV83_RS20735.
- 1-Acyl-sn-glycero-3-phosphoglycerol (n-C18:0) + H2O => Glycerophosphoglycerol + H+ + octadecanoate (n-C18:0) in the cytosol. Lysophospholipase L1 (2-acylglycerophosphoglycerol, n-C18:0) (EC 3.1.1.5), encoded by ACINNAV83_RS20735 or ACINNAV83_RS19280 or ACINNAV83_RS20540 or ACINNAV83_RS12365.
- 1-Acyl-sn-glycero-3-phosphoglycerol (n-C18:1) + H2O => Glycerophosphoglycerol + H+ + octadecenoate (n-C18:1) in the cytosol. Lysophospholipase L1 (2-acylglycerophosphoglycerol, n-C18:1) (EC 3.1.1.5), encoded by ACINNAV83_RS20735 or ACINNAV83_RS19280 or ACINNAV83_RS20540 or ACINNAV83_RS12365.
- 2-dodecanoyl-sn-glycerol 3-phosphate + H2O => laurate + Glycerol 3-phosphate + 2 H+ in the cytosol. Lysophospholipase L2 (2-acylglycerophosphotidate, n-C12:0) (EC 3.1.1.5), encoded by ACINNAV83_RS20540 or ACINNAV83_RS19280 or ACINNAV83_RS12365 or ACINNAV83_RS20735.
- 2-tetradecanoyl-sn-glycerol 3-phosphate + H2O => Glycerol 3-phosphate + 2 H+ + tetradecanoate (n-C14:0) in the cytosol. Lysophospholipase L2 (2-acylglycerophosphotidate, n-C14:0) (EC 3.1.1.5), encoded by ACINNAV83_RS20540 or ACINNAV83_RS12365 or ACINNAV83_RS19280 or ACINNAV83_RS20735.
- 2-tetradec-7-enoyl-sn-glycerol 3-phosphate + H2O => Glycerol 3-phosphate + 2 H+ + tetradecenoate (n-C14:1) in the cytosol. Lysophospholipase L2 (2-acylglycerophosphotidate, n-C14:1) (EC 3.1.1.5), encoded by ACINNAV83_RS20735 or ACINNAV83_RS20540 or ACINNAV83_RS19280 or ACINNAV83_RS12365.
- 2-hexadecanoyl-sn-glycerol 3-phosphate + H2O => Glycerol 3-phosphate + 2 H+ + Hexadecanoate (n-C16:0) in the cytosol. Lysophospholipase L2 (2-acylglycerophosphotidate, n-C16:0) (EC 3.1.1.5), encoded by ACINNAV83_RS20735 or ACINNAV83_RS12365 or ACINNAV83_RS20540 or ACINNAV83_RS19280.
- 2-hexadec-9-enoyl-sn-glycerol 3-phosphate + H2O => Glycerol 3-phosphate + 2 H+ + Hexadecenoate (n-C16:1) in the cytosol. Lysophospholipase L2 (2-acylglycerophosphotidate, n-C16:1) (EC 3.1.1.5), encoded by ACINNAV83_RS20735 or ACINNAV83_RS20540 or ACINNAV83_RS19280 or ACINNAV83_RS12365.
- 2-octadecanoyl-sn-glycerol 3-phosphate + H2O => Glycerol 3-phosphate + 2 H+ + octadecanoate (n-C18:0) in the cytosol. Lysophospholipase L2 (2-acylglycerophosphotidate, n-C18:0) (EC 3.1.1.5), encoded by ACINNAV83_RS20735 or ACINNAV83_RS19280 or ACINNAV83_RS20540 or ACINNAV83_RS12365.
- 2-octadec-11-enoyl-sn-glycerol 3-phosphate + H2O => Glycerol 3-phosphate + 2 H+ + octadecenoate (n-C18:1) in the cytosol. Lysophospholipase L2 (2-acylglycerophosphotidate, n-C18:1) (EC 3.1.1.5), encoded by ACINNAV83_RS19280 or ACINNAV83_RS20540 or ACINNAV83_RS12365 or ACINNAV83_RS20735.
- 2-Acyl-sn-glycero-3-phosphoethanolamine (n-C12:0) + H2O => laurate + sn-Glycero-3-phosphoethanolamine + H+ in the cytosol. Lysophospholipase L2 (2-acylglycerophosphoethanolamine, n-C12:0) (EC 3.1.1.5), encoded by ACINNAV83_RS20540 or ACINNAV83_RS12365 or ACINNAV83_RS19280 or ACINNAV83_RS20735.
- 2-Acyl-sn-glycero-3-phosphoethanolamine (n-C14:0) + H2O => sn-Glycero-3-phosphoethanolamine + H+ + tetradecanoate (n-C14:0) in the cytosol. Lysophospholipase L2 (2-acylglycerophosphoethanolamine, n-C14:0) (EC 3.1.1.5), encoded by ACINNAV83_RS20540 or ACINNAV83_RS19280 or ACINNAV83_RS12365 or ACINNAV83_RS20735.
- 2-Acyl-sn-glycero-3-phosphoethanolamine (n-C14:1) + H2O => sn-Glycero-3-phosphoethanolamine + H+ + tetradecenoate (n-C14:1) in the cytosol. Lysophospholipase L2 (2-acylglycerophosphoethanolamine, n-C14:1) (EC 3.1.1.5), encoded by ACINNAV83_RS20735 or ACINNAV83_RS12365 or ACINNAV83_RS20540 or ACINNAV83_RS19280.
- 2-Acyl-sn-glycero-3-phosphoethanolamine (n-C16:0) + H2O => sn-Glycero-3-phosphoethanolamine + H+ + Hexadecanoate (n-C16:0) in the cytosol. Lysophospholipase L2 (2-acylglycerophosphoethanolamine, n-C16:0) (EC 3.1.1.5), encoded by ACINNAV83_RS19280 or ACINNAV83_RS20540 or ACINNAV83_RS12365 or ACINNAV83_RS20735.
- 2-Acyl-sn-glycero-3-phosphoethanolamine (n-C16:1) + H2O => sn-Glycero-3-phosphoethanolamine + H+ + Hexadecenoate (n-C16:1) in the cytosol. Lysophospholipase L2 (2-acylglycerophosphoethanolamine, n-C16:1) (EC 3.1.1.5), encoded by ACINNAV83_RS20735 or ACINNAV83_RS20540 or ACINNAV83_RS12365 or ACINNAV83_RS19280.
- 2-Acyl-sn-glycero-3-phosphoethanolamine (n-C18:0) + H2O => sn-Glycero-3-phosphoethanolamine + H+ + octadecanoate (n-C18:0) in the cytosol. Lysophospholipase L2 (2-acylglycerophosphoethanolamine, n-C18:0) (EC 3.1.1.5), encoded by ACINNAV83_RS20540 or ACINNAV83_RS12365 or ACINNAV83_RS19280 or ACINNAV83_RS20735.
- 2-Acyl-sn-glycero-3-phosphoethanolamine (n-C18:1) + H2O => sn-Glycero-3-phosphoethanolamine + H+ + octadecenoate (n-C18:1) in the cytosol. Lysophospholipase L2 (2-acylglycerophosphoethanolamine, n-C18:1) (EC 3.1.1.5), encoded by ACINNAV83_RS12365 or ACINNAV83_RS20540 or ACINNAV83_RS19280 or ACINNAV83_RS20735.
- 2-Acyl-sn-glycero-3-phosphoglycerol (n-C12:0) + H2O => laurate + Glycerophosphoglycerol + H+ in the cytosol. Lysophospholipase L2 (2-acylglycerophosphoglycerol, n-C12:0) (EC 3.1.1.5), encoded by ACINNAV83_RS20540 or ACINNAV83_RS12365 or ACINNAV83_RS19280 or ACINNAV83_RS20735.
- 2-Acyl-sn-glycero-3-phosphoglycerol (n-C14:0) + H2O => Glycerophosphoglycerol + H+ + tetradecanoate (n-C14:0) in the cytosol. Lysophospholipase L2 (2-acylglycerophosphoglycerol, n-C14:0) (EC 3.1.1.5), encoded by ACINNAV83_RS20735 or ACINNAV83_RS12365 or ACINNAV83_RS20540 or ACINNAV83_RS19280.
- 2-Acyl-sn-glycero-3-phosphoglycerol (n-C14:1) + H2O => Glycerophosphoglycerol + H+ + tetradecenoate (n-C14:1) in the cytosol. Lysophospholipase L2 (2-acylglycerophosphoglycerol, n-C14:1) (EC 3.1.1.5), encoded by ACINNAV83_RS20540 or ACINNAV83_RS19280 or ACINNAV83_RS12365 or ACINNAV83_RS20735.
- 2-Acyl-sn-glycero-3-phosphoglycerol (n-C16:0) + H2O => Glycerophosphoglycerol + H+ + Hexadecanoate (n-C16:0) in the cytosol. Lysophospholipase L2 (2-acylglycerophosphoglycerol, n-C16:0) (EC 3.1.1.5), encoded by ACINNAV83_RS12365 or ACINNAV83_RS20540 or ACINNAV83_RS19280 or ACINNAV83_RS20735.
- 2-Acyl-sn-glycero-3-phosphoglycerol (n-C16:1) + H2O => Glycerophosphoglycerol + H+ + Hexadecenoate (n-C16:1) in the cytosol. Lysophospholipase L2 (2-acylglycerophosphoglycerol, n-C16:1) (EC 3.1.1.5), encoded by ACINNAV83_RS20735 or ACINNAV83_RS20540 or ACINNAV83_RS19280 or ACINNAV83_RS12365.
- 2-Acyl-sn-glycero-3-phosphoglycerol (n-C18:0) + H2O => Glycerophosphoglycerol + H+ + octadecanoate (n-C18:0) in the cytosol. Lysophospholipase L2 (2-acylglycerophosphoglycerol, n-C18:0) (EC 3.1.1.5), encoded by ACINNAV83_RS20540 or ACINNAV83_RS19280 or ACINNAV83_RS12365 or ACINNAV83_RS20735.
- 2-Acyl-sn-glycero-3-phosphoglycerol (n-C18:1) + H2O => Glycerophosphoglycerol + H+ + octadecenoate (n-C18:1) in the cytosol. Lysophospholipase L2 (2-acylglycerophosphoglycerol, n-C18:1) (EC 3.1.1.5), encoded by ACINNAV83_RS20540 or ACINNAV83_RS19280 or ACINNAV83_RS12365 or ACINNAV83_RS20735.